ROS detoxification in Enterococcus sp GMD4E
Subsystem of AGORA2 Enterococcus sp GMD4E, a genome-scale metabolic model of Enterococcus sp GMD4E, version 2.01. It holds 3 reactions and 4 genes.

1. Superoxide Dismutase, EC 1.15.1.1
   2 proton + 2 superoxide => Hydrogen peroxide + O2  (cytosol)
   Genes: GMD4E_RS18375
   KEGG R00275; MetaNetX MNXR104498

2. hydrogen peroxide reductase (thioredoxin), EC 1.11.1.7
   Hydrogen peroxide + Reduced thioredoxin => 2 Water + Oxidized thioredoxin  (cytosol)
   Genes: GMD4E_RS16155
   MetaNetX MNXR84323

3. Hydrogen-Peroxide:Hydrogen-Peroxide Oxidoreductase Ec:1.11.1.6
   2 Hydrogen peroxide => 2 Water + O2  (cytosol)
   Genes: GMD4E_RS15575 or GMD4E_RS20645
   MetaNetX MNXR1045

Genes: GMD4E_RS18375, GMD4E_RS16155, GMD4E_RS15575, GMD4E_RS20645